Lactobacillus delbrueckii subsp. lactis (Tjmoutinho/Lactobacillus): Peptidoglycan biosynthesis
Organism: Lactobacillus delbrueckii subsp. lactis
7 reactions and 5 genes.
The model file names no subsystems; reactions are grouped by the subsystem or pathway that their identifiers have in BiGG, VMH, KEGG or MetaCyc, so a group may be only a fragment of its pathway.

1. UDP-N-acetylmuramoyl-L-alanyl-D-glutamate:L-lysine gamma-ligase (ADP-forming), EC 6.3.2.7
   ATP + L-Lysine + UDP-N-acetylmuramoyl-L-alanyl-D-glutamate <=> ADP + Phosphate + H+ + UDP-N-acetylmuramoyl-L-alanyl-D-glutamyl-L-lysine  (cytosol)
   Genes: 29397_._19_._peg_._1431

2. Undecaprenyl-diphosphate phosphohydrolase, EC 3.6.1.27
   H2O + Bactoprenyl diphosphate => Phosphate + 2 H+ + Undecaprenylphosphate  (cytosol)
   Genes: 29397_._19_._peg_._621

3. UDPMurAc(oyl-L-Ala-D-gamma-Glu-L-Lys-D-Ala-D-Ala):undecaprenyl-phosphate phospho-N-acetylmuramoyl-pentapeptide-transferase, EC 2.7.8.13
   Undecaprenylphosphate + UDPMurAc(oyl-L-Ala-D-gamma-Glu-L-Lys-D-Ala-D-Ala) <=> UMP + MurAc(oyl-L-Ala-D-gamma-Glu-L-Lys-D-Ala-D-Ala)-diphospho- undecaprenol  (cytosol)
   Genes: 29397_._19_._peg_._764

4. UDP-N-acetylmuramoyl-L-alanyl-gamma-D-glutamyl-meso-2,6-diaminopimeloyl-D-alanyl-D-alanine:undecaprenyl-phosphate phospho-N-acetylmuramoyl-pentapeptide-transferase, EC 2.7.8.13
   Undecaprenylphosphate + UDP-N-acetylmuramoyl-L-alanyl-D-glutamyl-6-carboxy-L-lysyl-D-alanyl- D-alanine <=> UMP + Undecaprenyl-diphospho-N-acetylmuramoyl-L-alanyl-D-glutamyl-meso-2-6-diaminopimeloyl-D-alanyl-D-alanine  (cytosol)
   Genes: 29397_._19_._peg_._764

5. UDP-N-acetyl-D-glucosamine:undecaprenyl-diphospho-N-acetylmuramoyl-L-alanyl-gamma-D-glutamyl-meso-2,6-diaminopimeloyl-D-alanyl-D-alanine 4-beta-N-acetylglucosaminlytransferase, EC 2.4.1.227
   UDP-N-acetylglucosamine + Undecaprenyl-diphospho-N-acetylmuramoyl-L-alanyl-D-glutamyl-meso-2-6-diaminopimeloyl-D-alanyl-D-alanine <=> UDP + Undecaprenyl-diphospho-N-acetylmuramoyl--N-acetylglucosamine-L-ala-D-glu-meso-2-6-diaminopimeloyl-D-ala-D-ala  (cytosol)
   Genes: 29397_._19_._peg_._766

6. UDP-N-acetyl-D-glucosamine:N-acetyl-alpha-D-muramyl(oyl-L-Ala-gamma-D-Glu-L-Lys-D-Ala-D-Ala)-diphosphoundecaprenol 4-beta-N-acetylglucosaminlytransferase, EC 2.4.1.227
   UDP-N-acetylglucosamine + MurAc(oyl-L-Ala-D-gamma-Glu-L-Lys-D-Ala-D-Ala)-diphospho- undecaprenol <=> UDP + Undecaprenyl-diphospho-N-acetylmuramoyl-(N-acetylglucosamine)-L-alanyl-gamma-D-glutamyl-L-lysyl-D-alanyl-D-alanine  (cytosol)
   Genes: 29397_._19_._peg_._766

7. Undecaprenyl-diphospho-N-acetylmuramoyl-(N-acetylglucosamine)-L-alanyl-gamma-D-glutamyl-L-lysyl-D-alanyl-D-alanine:ammonia ligase (ADP-forming), EC 6.3.5.-
   ATP + NH3 + Undecaprenyl-diphospho-N-acetylmuramoyl-(N-acetylglucosamine)-L-alanyl-gamma-D-glutamyl-L-lysyl-D-alanyl-D-alanine => ADP + Phosphate + H+ + Undecaprenyl-diphospho-N-acetylmuramoyl-(N-acetylglucosamine)-L-alanyl-D-isoglutaminyl-L-lysyl-D-alanyl-D-alanine  (cytosol)
   Genes: 29397_._19_._peg_._1437

Genes: 29397_._19_._peg_._766, 29397_._19_._peg_._764, 29397_._19_._peg_._1431, 29397_._19_._peg_._1437, 29397_._19_._peg_._621